# Metabolic pathways - Bacillus smithii (part 1 of 7)
KEGG pathway bsm01100
Organism: Bacillus smithii (Prokaryotes > Bacteria > Bacilli > Bacillus)
Genes are placed on KEGG's reference pathway by orthology. The organism may not use every step.
Class: Pathway map

Citrate cycle (TCA cycle, Krebs cycle) (module M00009, complete in this genome)
Step 1: Acetyl-CoA + Oxaloacetate <=> Citrate. Citrate + CoA <=> Acetyl-CoA + H2O + Oxaloacetate (R00351, EC 2.3.3.1, 2.3.3.5). Catalysed by citrate synthase: BSM4216_0639, BSM4216_2852.
Step 2: Citrate <=> Isocitrate. Citrate <=> cis-Aconitate + H2O (R01325, EC 4.2.1.3). Catalysed by aconitate hydratase: BSM4216_1945. Then: Isocitrate <=> cis-Aconitate + H2O (R01900, EC 4.2.1.3). Catalysed by aconitate hydratase: BSM4216_1945. Alternatively: Citrate <=> Isocitrate (R01324, EC 4.2.1.3). Catalysed by aconitate hydratase: BSM4216_1945.
Step 3: Isocitrate <=> 2-Oxoglutarate. Isocitrate + NADP+ <=> Oxalosuccinate + NADPH + H+ (R01899, EC 1.1.1.42). Catalysed by isocitrate dehydrogenase: BSM4216_2851. Then: Oxalosuccinate <=> 2-Oxoglutarate + CO2 (R00268, EC 1.1.1.42). Catalysed by isocitrate dehydrogenase: BSM4216_2851. Alternatively: Isocitrate + NADP+ <=> 2-Oxoglutarate + CO2 + NADPH + H+ (R00267, EC 1.1.1.42). Catalysed by isocitrate dehydrogenase: BSM4216_2851.
Step 4: 2-Oxoglutarate + Enzyme N6-(lipoyl)lysine => [Dihydrolipoyllysine-residue succinyltransferase] S-succinyldihydrolipoyllysine. 2-Oxoglutarate + Thiamin diphosphate <=> 3-Carboxy-1-hydroxypropyl-ThPP + CO2 (R00621, EC 1.2.4.2). Catalysed by 2-oxoglutarate dehydrogenase E1 component: BSM4216_2095. Then: 3-Carboxy-1-hydroxypropyl-ThPP + Enzyme N6-(lipoyl)lysine <=> [Dihydrolipoyllysine-residue succinyltransferase] S-succinyldihydrolipoyllysine + Thiamin diphosphate (R03316, EC 1.2.4.2). Catalysed by 2-oxoglutarate dehydrogenase E1 component: BSM4216_2095. Alternatively: 2-Oxoglutarate + Enzyme N6-(lipoyl)lysine <=> [Dihydrolipoyllysine-residue succinyltransferase] S-succinyldihydrolipoyllysine + CO2 (R01700, EC 1.2.4.2). Catalysed by 2-oxoglutarate dehydrogenase E1 component: BSM4216_2095.
Step 5: [Dihydrolipoyllysine-residue succinyltransferase] S-succinyldihydrolipoyllysine => Succinyl-CoA + Enzyme N6-(dihydrolipoyl)lysine. Succinyl-CoA + Enzyme N6-(dihydrolipoyl)lysine <=> CoA + [Dihydrolipoyllysine-residue succinyltransferase] S-succinyldihydrolipoyllysine (R02570, EC 2.3.1.61). Catalysed by 2-oxoglutarate dehydrogenase E2 component (dihydrolipoamide succinyltransferase): BSM4216_2094.
Step 6: Enzyme N6-(dihydrolipoyl)lysine <=> Enzyme N6-(lipoyl)lysine. Enzyme N6-(dihydrolipoyl)lysine + NAD+ <=> Enzyme N6-(lipoyl)lysine + NADH + H+ (R07618, EC 1.8.1.4). Catalysed by dihydrolipoyl dehydrogenase: BSM4216_0609, BSM4216_1418, BSM4216_2491.
  Alternative to steps 4-5: 2-Oxoglutarate <=> Succinyl-CoA. 2 Reduced ferredoxin + Succinyl-CoA + CO2 + 2 H+ <=> 2 Oxidized ferredoxin + 2-Oxoglutarate + CoA (R01197, EC 1.2.7.11, 1.2.7.3). Catalysed by 2-oxoglutarate/2-oxoacid ferredoxin oxidoreductase subunit alpha: BSM4216_2038; 2-oxoglutarate/2-oxoacid ferredoxin oxidoreductase subunit beta: BSM4216_2037.
Step 7: Succinyl-CoA <=> Succinate. ATP + Succinate + CoA <=> ADP + Orthophosphate + Succinyl-CoA (R00405, EC 6.2.1.5). Catalysed by succinyl-CoA synthetase alpha subunit: BSM4216_1568; succinyl-CoA synthetase beta subunit: BSM4216_1567. Alternatively: Succinyl-CoA + Acetate <=> Acetyl-CoA + Succinate (R10343, EC 2.8.3.18). Catalysed by succinyl-CoA:acetate CoA-transferase: BSM4216_3763.
Step 8: Succinate <=> Fumarate. Quinone + Succinate <=> Hydroquinone + Fumarate (R02164, EC 1.3.5.1). Catalysed by succinate dehydrogenase flavoprotein subunit: BSM4216_2803; succinate dehydrogenase iron-sulfur subunit: BSM4216_2802; succinate dehydrogenase cytochrome b subunit: BSM4216_2804.
Step 9: Fumarate <=> (S)-Malate. (S)-Malate <=> Fumarate + H2O (R01082, EC 4.2.1.2). Catalysed by fumarate hydratase, class I: BSM4216_0781; fumarate hydratase, class II: BSM4216_0974.
Step 10: (S)-Malate <=> Oxaloacetate. (S)-Malate + NAD+ <=> Oxaloacetate + NADH + H+ (R00342, EC 1.1.1.37). Catalysed by malate dehydrogenase: BSM4216_2849. Alternatively: (S)-Malate + Quinone <=> Oxaloacetate + Hydroquinone (R00361, EC 1.1.5.4). Catalysed by malate dehydrogenase (quinone): BSM4216_1186.

Catechol meta-cleavage, catechol => acetyl-CoA / 4-methylcatechol => propanoyl-CoA (module M00569, complete in this genome)
Step 1: Catechol <=> 2-Hydroxymuconate semialdehyde. Catechol + Oxygen <=> 2-Hydroxymuconate semialdehyde (R00816, EC 1.13.11.2). Catalysed by catechol 2,3-dioxygenase: BSM4216_0736, BSM4216_1778; catechol 2,3-dioxygenase: BSM4216_1287.
Step 2: 2-Hydroxymuconate semialdehyde <=> 2-Hydroxymuconate. 2-Hydroxymuconate semialdehyde + NAD+ + H2O <=> 2-Hydroxymuconate + NADH + H+ (R02762, EC 1.2.1.85). Catalysed by aminomuconate-semialdehyde/2-hydroxymuconate-6-semialdehyde dehydrogenase: BSM4216_0945.
Step 3: 2-Hydroxymuconate <=> gamma-Oxalocrotonate (R03966, EC 5.3.2.6). Catalysed by 4-oxalocrotonate tautomerase: BSM4216_0951, BSM4216_3720.
Step 4: gamma-Oxalocrotonate <=> 2-Hydroxy-2,4-pentadienoate. gamma-Oxalocrotonate <=> 2-Hydroxy-2,4-pentadienoate + CO2 (R02602, EC 4.1.1.77). Catalysed by 2-oxo-3-hexenedioate decarboxylase: BSM4216_0950.
  Alternative to steps 2-4: 2-Hydroxymuconate semialdehyde <=> 2-Hydroxy-2,4-pentadienoate. 2-Hydroxy-2,4-pentadienoate + Formate <=> 2-Hydroxymuconate semialdehyde + H2O (R02604, EC 3.7.1.9). Catalysed by 2-hydroxymuconate-semialdehyde hydrolase: BSM4216_1785.
Step 5: 2-Hydroxy-2,4-pentadienoate <=> 4-Hydroxy-2-oxopentanoate. 2-Hydroxy-2,4-pentadienoate + H2O <=> 4-Hydroxy-2-oxopentanoate (R02601, EC 4.2.1.80). Catalysed by 2-keto-4-pentenoate hydratase: BSM4216_0947.
Step 6: 4-Hydroxy-2-oxopentanoate <=> Pyruvate + Acetaldehyde. Acetaldehyde + Pyruvate <=> 4-Hydroxy-2-oxopentanoate (R00750, EC 4.1.3.39). Catalysed by 4-hydroxy 2-oxovalerate aldolase: BSM4216_0949.
Step 7: Acetaldehyde <=> Acetyl-CoA. Acetaldehyde + CoA + NAD+ <=> Acetyl-CoA + NADH + H+ (R00228, EC 1.2.1.10). Catalysed by acetaldehyde/propanal dehydrogenase: BSM4216_0948.
Step 8: New starting compound: 4-Methylcatechol <=> 2-Hydroxy-5-methyl-cis,cis-muconic semialdehyde. 4-Methylcatechol + Oxygen <=> 2-Hydroxy-5-methyl-cis,cis-muconic semialdehyde (R05295, EC 1.13.11.2). Catalysed by catechol 2,3-dioxygenase: BSM4216_0736, BSM4216_1778; catechol 2,3-dioxygenase: BSM4216_1287.
Step 9: 2-Hydroxy-5-methyl-cis,cis-muconic semialdehyde <=> 2-Hydroxy-5-methyl-cis,cis-muconate. 2-Hydroxy-5-methyl-cis,cis-muconic semialdehyde + NAD+ + H2O <=> 2-Hydroxy-5-methyl-cis,cis-muconate + NADH + H+ (R05353, EC 1.2.1.85). Catalysed by aminomuconate-semialdehyde/2-hydroxymuconate-6-semialdehyde dehydrogenase: BSM4216_0945.
Step 10: 2-Hydroxy-5-methyl-cis,cis-muconate <=> 2-Oxo-5-methyl-cis-muconate (R05389, EC 5.3.2.6). Catalysed by 4-oxalocrotonate tautomerase: BSM4216_0951, BSM4216_3720.
Step 11: 2-Oxo-5-methyl-cis-muconate <=> 2-Hydroxy-cis-hex-2,4-dienoate. 2-Oxo-5-methyl-cis-muconate <=> 2-Hydroxy-cis-hex-2,4-dienoate + CO2 (R05374, EC 4.1.1.77). Catalysed by 2-oxo-3-hexenedioate decarboxylase: BSM4216_0950.
  Alternative to steps 9-11: 2-Hydroxy-5-methyl-cis,cis-muconic semialdehyde <=> 2-Hydroxy-cis-hex-2,4-dienoate. 2-Hydroxy-5-methyl-cis,cis-muconic semialdehyde + H2O <=> Formate + 2-Hydroxy-cis-hex-2,4-dienoate (R05865, EC 3.7.1.9). Catalysed by 2-hydroxymuconate-semialdehyde hydrolase: BSM4216_1785.
Step 12: 2-Hydroxy-cis-hex-2,4-dienoate <=> 4-Hydroxy-2-oxohexanoic acid. Reaction R05864. No gene is listed for this step.
Step 13: 4-Hydroxy-2-oxohexanoic acid <=> Pyruvate + Propanal. Reaction R05298. No gene is listed for this step.
Step 14: Propanal <=> Propanoyl-CoA. Propanal + NAD+ + CoA <=> Propanoyl-CoA + NADH + H+ (R09097, EC 1.2.1.87). Catalysed by acetaldehyde/propanal dehydrogenase: BSM4216_0948.

Tetrahydrofolate biosynthesis, GTP => THF (module M00126, complete in this genome)
Step 1: GTP <=> Formamidopyrimidine nucleoside triphosphate. GTP + H2O <=> Formamidopyrimidine nucleoside triphosphate (R00428, EC 3.5.4.16). Catalysed by GTP cyclohydrolase IA: BSM4216_2346.
Step 2: Formamidopyrimidine nucleoside triphosphate <=> 2,5-Diaminopyrimidine nucleoside triphosphate. Formamidopyrimidine nucleoside triphosphate + H2O <=> 2,5-Diaminopyrimidine nucleoside triphosphate + Formate (R05046, EC 3.5.4.16). Catalysed by GTP cyclohydrolase IA: BSM4216_2346.
Step 3: 2,5-Diaminopyrimidine nucleoside triphosphate <=> 2,5-Diamino-6-(5'-triphosphoryl-3',4'-trihydroxy-2'-oxopentyl)-amino-4-oxopyrimidine (R05048, EC 3.5.4.16). Catalysed by GTP cyclohydrolase IA: BSM4216_2346.
Step 4: 2,5-Diamino-6-(5'-triphosphoryl-3',4'-trihydroxy-2'-oxopentyl)-amino-4-oxopyrimidine <=> 7,8-Dihydroneopterin 3'-triphosphate. 7,8-Dihydroneopterin 3'-triphosphate + H2O <=> 2,5-Diamino-6-(5'-triphosphoryl-3',4'-trihydroxy-2'-oxopentyl)-amino-4-oxopyrimidine (R04639, EC 3.5.4.16). Catalysed by GTP cyclohydrolase IA: BSM4216_2346.
Step 5: 7,8-Dihydroneopterin 3'-triphosphate <=> Dihydroneopterin phosphate. Reaction R04638. No gene is listed for this step.
Step 6: Dihydroneopterin phosphate <=> 7,8-Dihydroneopterin. Reaction R04621. No gene is listed for this step.
  Alternative to steps 5-6: 7,8-Dihydroneopterin 3'-triphosphate <=> 7,8-Dihydroneopterin. 7,8-Dihydroneopterin 3'-triphosphate + 3 H2O <=> 7,8-Dihydroneopterin + 3 Orthophosphate (R04620, EC 3.1.3.1). Catalysed by alkaline phosphatase: BSM4216_3630.
Step 7: 7,8-Dihydroneopterin <=> 6-(Hydroxymethyl)-7,8-dihydropterin. 7,8-Dihydroneopterin <=> Glycolaldehyde + 6-(Hydroxymethyl)-7,8-dihydropterin (R03504, EC 4.1.2.25). Catalysed by 7,8-dihydroneopterin aldolase/epimerase/oxygenase: BSM4216_0085.
Step 8: 6-(Hydroxymethyl)-7,8-dihydropterin <=> 6-Hydroxymethyl-7,8-dihydropterin diphosphate. ATP + 6-(Hydroxymethyl)-7,8-dihydropterin <=> AMP + 6-Hydroxymethyl-7,8-dihydropterin diphosphate (R03503, EC 2.7.6.3). Catalysed by 2-amino-4-hydroxy-6-hydroxymethyldihydropteridine diphosphokinase: BSM4216_0086.
Step 9: From the product of step 7: 6-(Hydroxymethyl)-7,8-dihydropterin <=> Dihydropteroate. 6-(Hydroxymethyl)-7,8-dihydropterin + 4-Aminobenzoate <=> Dihydropteroate + H2O (R03066, EC 2.5.1.15). Catalysed by dihydropteroate synthase: BSM4216_0084.
Step 10: From the product of step 8: 6-Hydroxymethyl-7,8-dihydropterin diphosphate <=> Dihydropteroate. 6-Hydroxymethyl-7,8-dihydropterin diphosphate + 4-Aminobenzoate <=> Diphosphate + Dihydropteroate (R03067, EC 2.5.1.15). Catalysed by dihydropteroate synthase: BSM4216_0084.
Step 11: Dihydropteroate <=> Dihydrofolate. ATP + Dihydropteroate + L-Glutamate <=> ADP + Orthophosphate + Dihydrofolate (R02237, EC 6.3.2.12, 6.3.2.17). Catalysed by dihydrofolate synthase / folylpolyglutamate synthase: BSM4216_2757.
Step 12: Dihydrofolate <=> Tetrahydrofolate. Tetrahydrofolate + NAD+ <=> Dihydrofolate + NADH + H+ (R00936, EC 1.5.1.3). Catalysed by dihydrofolate reductase: BSM4216_2253. Alternatively: Tetrahydrofolate + NADP+ <=> Dihydrofolate + NADPH + H+ (R00939, EC 1.5.1.3). Catalysed by dihydrofolate reductase: BSM4216_2253.

Valine/isoleucine biosynthesis, pyruvate => valine / 2-oxobutanoate => isoleucine (module M00019, complete in this genome)
Step 1: Pyruvate <=> (S)-2-Acetolactate. (S)-2-Acetolactate + CO2 <=> 2 Pyruvate (R00226, EC 2.2.1.6). Catalysed by acetolactate synthase I/II/III large subunit: BSM4216_0963; acetolactate synthase I/III small subunit: BSM4216_0964.
Step 2: (S)-2-Acetolactate <=> 3-Hydroxy-3-methyl-2-oxobutanoic acid (R05071, EC 1.1.1.86). Catalysed by ketol-acid reductoisomerase: BSM4216_0965.
Step 3: 3-Hydroxy-3-methyl-2-oxobutanoic acid => (R)-2,3-Dihydroxy-3-methylbutanoate. (R)-2,3-Dihydroxy-3-methylbutanoate + NADP+ <=> 3-Hydroxy-3-methyl-2-oxobutanoic acid + NADPH + H+ (R04440, EC 1.1.1.86). Catalysed by ketol-acid reductoisomerase: BSM4216_0965.
  Alternative to steps 2-3: (S)-2-Acetolactate => (R)-2,3-Dihydroxy-3-methylbutanoate. (R)-2,3-Dihydroxy-3-methylbutanoate + NADP+ <=> (S)-2-Acetolactate + NADPH + H+ (R04439, EC 1.1.1.86). Catalysed by ketol-acid reductoisomerase: BSM4216_0965.
Step 4: (R)-2,3-Dihydroxy-3-methylbutanoate <=> 3-Methyl-2-oxobutanoic acid. (R)-2,3-Dihydroxy-3-methylbutanoate <=> 3-Methyl-2-oxobutanoic acid + H2O (R04441, EC 4.2.1.9). Catalysed by dihydroxy-acid dehydratase: BSM4216_0962.
Step 5: 3-Methyl-2-oxobutanoic acid <=> L-Valine. L-Valine + 2-Oxoglutarate <=> 3-Methyl-2-oxobutanoic acid + L-Glutamate (R01214, EC 2.6.1.42). Catalysed by branched-chain amino acid aminotransferase: BSM4216_0961.
Step 6: New starting compound: 2-Oxobutanoate <=> (S)-2-Aceto-2-hydroxybutanoate. Pyruvate + 2-Oxobutanoate <=> (S)-2-Aceto-2-hydroxybutanoate + CO2 (R08648, EC 2.2.1.6). Catalysed by acetolactate synthase I/II/III large subunit: BSM4216_0963; acetolactate synthase I/III small subunit: BSM4216_0964.
Step 7: (S)-2-Aceto-2-hydroxybutanoate <=> (R)-3-Hydroxy-3-methyl-2-oxopentanoate (R05069, EC 1.1.1.86). Catalysed by ketol-acid reductoisomerase: BSM4216_0965.
Step 8: (R)-3-Hydroxy-3-methyl-2-oxopentanoate => (R)-2,3-Dihydroxy-3-methylpentanoate. (R)-2,3-Dihydroxy-3-methylpentanoate + NADP+ <=> (R)-3-Hydroxy-3-methyl-2-oxopentanoate + NADPH + H+ (R05068, EC 1.1.1.86). Catalysed by ketol-acid reductoisomerase: BSM4216_0965.
Step 9: (R)-2,3-Dihydroxy-3-methylpentanoate <=> (S)-3-Methyl-2-oxopentanoic acid. (R)-2,3-Dihydroxy-3-methylpentanoate <=> (S)-3-Methyl-2-oxopentanoic acid + H2O (R05070, EC 4.2.1.9). Catalysed by dihydroxy-acid dehydratase: BSM4216_0962.
Step 10: (S)-3-Methyl-2-oxopentanoic acid <=> L-Isoleucine. L-Isoleucine + 2-Oxoglutarate <=> (S)-3-Methyl-2-oxopentanoic acid + L-Glutamate (R02199, EC 2.6.1.42). Catalysed by branched-chain amino acid aminotransferase: BSM4216_0961.

De novo purine biosynthesis, PRPP + glutamine => IMP (module M00048, complete in this genome)
Step 1: 5-Phospho-alpha-D-ribose 1-diphosphate + L-Glutamine <=> 5-Phosphoribosylamine. 5-Phosphoribosylamine + Diphosphate + L-Glutamate <=> L-Glutamine + 5-Phospho-alpha-D-ribose 1-diphosphate + H2O (R01072, EC 2.4.2.14). Catalysed by amidophosphoribosyltransferase: BSM4216_3426.
Step 2: 5-Phosphoribosylamine <=> 5'-Phosphoribosylglycinamide. ATP + 5-Phosphoribosylamine + Glycine <=> ADP + Orthophosphate + 5'-Phosphoribosylglycinamide (R04144, EC 6.3.4.13). Catalysed by phosphoribosylamine---glycine ligase: BSM4216_3422.
Step 3: 5'-Phosphoribosylglycinamide <=> 5'-Phosphoribosyl-N-formylglycinamide. 10-Formyltetrahydrofolate + 5'-Phosphoribosylglycinamide <=> Tetrahydrofolate + 5'-Phosphoribosyl-N-formylglycinamide (R04325, EC 2.1.2.2). Catalysed by phosphoribosylglycinamide formyltransferase 1: BSM4216_3424.
Step 4: 5'-Phosphoribosyl-N-formylglycinamide <=> 2-(Formamido)-N1-(5'-phosphoribosyl)acetamidine. ATP + 5'-Phosphoribosyl-N-formylglycinamide + L-Glutamine + H2O <=> ADP + Orthophosphate + 2-(Formamido)-N1-(5'-phosphoribosyl)acetamidine + L-Glutamate (R04463, EC 6.3.5.3). Catalysed by phosphoribosylformylglycinamidine synthase subunit PurS: BSM4216_3429; phosphoribosylformylglycinamidine synthase subunit PurQ / glutaminase: BSM4216_3428; phosphoribosylformylglycinamidine synthase subunit PurL: BSM4216_3427.
Step 5: 2-(Formamido)-N1-(5'-phosphoribosyl)acetamidine <=> Aminoimidazole ribotide. ATP + 2-(Formamido)-N1-(5'-phosphoribosyl)acetamidine <=> ADP + Orthophosphate + Aminoimidazole ribotide (R04208, EC 6.3.3.1). Catalysed by phosphoribosylformylglycinamidine cyclo-ligase: BSM4216_3425.
Step 6: Aminoimidazole ribotide <=> 5-Carboxyamino-1-(5-phospho-D-ribosyl)imidazole. ATP + Aminoimidazole ribotide + HCO3- <=> ADP + Orthophosphate + 5-Carboxyamino-1-(5-phospho-D-ribosyl)imidazole (R07404, EC 6.3.4.18). Catalysed by 5-(carboxyamino)imidazole ribonucleotide synthase: BSM4216_3432.
Step 7: 5-Carboxyamino-1-(5-phospho-D-ribosyl)imidazole <=> 1-(5-Phospho-D-ribosyl)-5-amino-4-imidazolecarboxylate (R07405, EC 5.4.99.18). Catalysed by 5-(carboxyamino)imidazole ribonucleotide mutase: BSM4216_3433.
Step 8: 1-(5-Phospho-D-ribosyl)-5-amino-4-imidazolecarboxylate <=> 1-(5'-Phosphoribosyl)-5-amino-4-(N-succinocarboxamide)-imidazole. ATP + 1-(5-Phospho-D-ribosyl)-5-amino-4-imidazolecarboxylate + L-Aspartate <=> ADP + Orthophosphate + 1-(5'-Phosphoribosyl)-5-amino-4-(N-succinocarboxamide)-imidazole (R04591, EC 6.3.2.6). Catalysed by phosphoribosylaminoimidazole-succinocarboxamide synthase: BSM4216_3430.
Step 9: 1-(5'-Phosphoribosyl)-5-amino-4-(N-succinocarboxamide)-imidazole <=> 1-(5'-Phosphoribosyl)-5-amino-4-imidazolecarboxamide. 1-(5'-Phosphoribosyl)-5-amino-4-(N-succinocarboxamide)-imidazole <=> Fumarate + 1-(5'-Phosphoribosyl)-5-amino-4-imidazolecarboxamide (R04559, EC 4.3.2.2). Catalysed by adenylosuccinate lyase: BSM4216_3431.
Step 10: 1-(5'-Phosphoribosyl)-5-amino-4-imidazolecarboxamide <=> 1-(5'-Phosphoribosyl)-5-formamido-4-imidazolecarboxamide. 10-Formyltetrahydrofolate + 1-(5'-Phosphoribosyl)-5-amino-4-imidazolecarboxamide <=> Tetrahydrofolate + 1-(5'-Phosphoribosyl)-5-formamido-4-imidazolecarboxamide (R04560, EC 2.1.2.3). Catalysed by phosphoribosylaminoimidazolecarboxamide formyltransferase / IMP cyclohydrolase: BSM4216_3423.
Step 11: 1-(5'-Phosphoribosyl)-5-formamido-4-imidazolecarboxamide <=> IMP. IMP + H2O <=> 1-(5'-Phosphoribosyl)-5-formamido-4-imidazolecarboxamide (R01127, EC 3.5.4.10). Catalysed by phosphoribosylaminoimidazolecarboxamide formyltransferase / IMP cyclohydrolase: BSM4216_3423.

Methionine salvage pathway (module M00034, complete in this genome)
Step 1: L-Methionine <=> S-Adenosyl-L-methionine. Orthophosphate + Diphosphate + S-Adenosyl-L-methionine <=> ATP + L-Methionine + H2O (R00177, EC 2.5.1.6). Catalysed by S-adenosylmethionine synthetase: BSM4216_2970.
Step 2: S-Adenosyl-L-methionine <=> S-Adenosylmethioninamine. S-Adenosyl-L-methionine + H+ <=> S-Adenosylmethioninamine + CO2 (R00178, EC 4.1.1.50). Catalysed by S-adenosylmethionine decarboxylase: BSM4216_2840.
Step 3: S-Adenosylmethioninamine <=> 5'-Methylthioadenosine. S-Adenosylmethioninamine + Putrescine <=> 5'-Methylthioadenosine + Spermidine (R01920, EC 2.5.1.16). Catalysed by spermidine synthase: BSM4216_3714, BSM4216_3740.
Step 4: 5'-Methylthioadenosine <=> 5-Methylthio-D-ribose. 5'-Methylthioadenosine + H2O <=> Adenine + 5-Methylthio-D-ribose (R01401, EC 3.2.2.9). Catalysed by adenosylhomocysteine nucleosidase: BSM4216_2663.
Step 5: 5-Methylthio-D-ribose <=> S-Methyl-5-thio-D-ribose 1-phosphate. ATP + 5-Methylthio-D-ribose <=> ADP + S-Methyl-5-thio-D-ribose 1-phosphate (R04143, EC 2.7.1.100). Catalysed by 5-methylthioribose kinase: BSM4216_3452.
  Alternative to steps 4-5: 5'-Methylthioadenosine <=> S-Methyl-5-thio-D-ribose 1-phosphate. 5'-Methylthioadenosine + Orthophosphate <=> Adenine + S-Methyl-5-thio-D-ribose 1-phosphate (R01402, EC 2.4.2.28). Catalysed by purine-nucleoside/S-methyl-5'-thioadenosine phosphorylase / adenosine deaminase: BSM4216_1497.
Step 6: S-Methyl-5-thio-D-ribose 1-phosphate <=> S-Methyl-5-thio-D-ribulose 1-phosphate (R04420, EC 5.3.1.23). Catalysed by methylthioribose-1-phosphate isomerase: BSM4216_3451.
Step 7: S-Methyl-5-thio-D-ribulose 1-phosphate <=> 2,3-Diketo-5-methylthiopentyl-1-phosphate. S-Methyl-5-thio-D-ribulose 1-phosphate <=> 2,3-Diketo-5-methylthiopentyl-1-phosphate + H2O (R07392, EC 4.2.1.109). Catalysed by methylthioribulose-1-phosphate dehydratase: BSM4216_3458.
Step 8: 2,3-Diketo-5-methylthiopentyl-1-phosphate <=> 2-Hydroxy-3-keto-5-methylthiopentenyl-1-phosphate (R07393, EC 5.3.2.5). Catalysed by 2,3-diketo-5-methylthiopentyl-1-phosphate enolase: BSM4216_3456.
Step 9: 2-Hydroxy-3-keto-5-methylthiopentenyl-1-phosphate <=> 1,2-Dihydroxy-5-(methylthio)pent-1-en-3-one. 2-Hydroxy-3-keto-5-methylthiopentenyl-1-phosphate + H2O <=> 1,2-Dihydroxy-5-(methylthio)pent-1-en-3-one + Orthophosphate (R07394, EC 3.1.3.87). Catalysed by 2-hydroxy-3-keto-5-methylthiopentenyl-1-phosphate phosphatase: BSM4216_3457.
Step 10: 1,2-Dihydroxy-5-(methylthio)pent-1-en-3-one <=> 4-Methylthio-2-oxobutanoic acid. 1,2-Dihydroxy-5-(methylthio)pent-1-en-3-one + Oxygen <=> 4-Methylthio-2-oxobutanoic acid + Formate (R07364, EC 1.13.11.54). Catalysed by 1,2-dihydroxy-3-keto-5-methylthiopentene dioxygenase: BSM4216_3459.
Step 11: 4-Methylthio-2-oxobutanoic acid => L-Methionine. L-Glutamine + 4-Methylthio-2-oxobutanoic acid <=> 2-Oxoglutaramate + L-Methionine (R12507, EC 2.6.1.117). Catalysed by L-glutamine---4-(methylsulfanyl)-2-oxobutanoate aminotransferase: BSM4216_3455.

Glycolysis (Embden-Meyerhof pathway), glucose => pyruvate (module M00001, complete in this genome)
Step 1: alpha-D-Glucose <=> alpha-D-Glucose 6-phosphate. ATP + alpha-D-Glucose <=> ADP + alpha-D-Glucose 6-phosphate (R01786, EC 2.7.1.2). Catalysed by glucokinase: BSM4216_2558.
Step 2: alpha-D-Glucose 6-phosphate <=> D-Fructose 6-phosphate (R13199, EC 5.3.1.9). Catalysed by glucose-6-phosphate isomerase: BSM4216_0646, BSM4216_3038.
Step 3: D-Fructose 6-phosphate <=> D-Fructose 1,6-bisphosphate. ATP + D-Fructose 6-phosphate <=> ADP + D-Fructose 1,6-bisphosphate (R00756, EC 2.7.1.11). Catalysed by 6-phosphofructokinase 1: BSM4216_2859.
Step 4: D-Fructose 1,6-bisphosphate <=> Glycerone phosphate + D-Glyceraldehyde 3-phosphate (R01068, EC 4.1.2.13). Catalysed by fructose-bisphosphate aldolase, class II: BSM4216_3693.
Step 5: Glycerone phosphate <=> D-Glyceraldehyde 3-phosphate. D-Glyceraldehyde 3-phosphate <=> Glycerone phosphate (R01015, EC 5.3.1.1). Catalysed by triosephosphate isomerase (TIM): BSM4216_0588.
Step 6: D-Glyceraldehyde 3-phosphate <=> 3-Phospho-D-glyceroyl phosphate. D-Glyceraldehyde 3-phosphate + Orthophosphate + NAD+ <=> 3-Phospho-D-glyceroyl phosphate + NADH + H+ (R01061, EC 1.2.1.12, 1.2.1.59). Catalysed by glyceraldehyde 3-phosphate dehydrogenase (phosphorylating): BSM4216_0586; glyceraldehyde-3-phosphate dehydrogenase (NAD(P)+) (phosphorylating): BSM4216_2841. Alternatively: D-Glyceraldehyde 3-phosphate + Orthophosphate + NADP+ <=> 3-Phospho-D-glyceroyl phosphate + NADPH + H+ (R01063, EC 1.2.1.59). Catalysed by glyceraldehyde-3-phosphate dehydrogenase (NAD(P)+) (phosphorylating): BSM4216_2841.
Step 7: 3-Phospho-D-glyceroyl phosphate <=> 3-Phospho-D-glycerate. ATP + 3-Phospho-D-glycerate <=> ADP + 3-Phospho-D-glyceroyl phosphate (R01512, EC 2.7.2.3). Catalysed by phosphoglycerate kinase: BSM4216_0587.
Step 8: 3-Phospho-D-glycerate <=> 2-Phospho-D-glycerate. 2-Phospho-D-glycerate <=> 3-Phospho-D-glycerate (R01518, EC 5.4.2.12). Catalysed by 2,3-bisphosphoglycerate-independent phosphoglycerate mutase: BSM4216_0589.
Step 9: 2-Phospho-D-glycerate <=> Phosphoenolpyruvate. 2-Phospho-D-glycerate <=> Phosphoenolpyruvate + H2O (R00658, EC 4.2.1.11). Catalysed by enolase 1/2/3: BSM4216_0590.
Step 10: Phosphoenolpyruvate <=> Pyruvate. ATP + Pyruvate <=> ADP + Phosphoenolpyruvate (R00200, EC 2.7.1.40). Catalysed by pyruvate kinase: BSM4216_2858.

Histidine biosynthesis, PRPP => histidine (module M00026, complete in this genome)
Step 1: 5-Phospho-alpha-D-ribose 1-diphosphate <=> 1-(5-Phospho-D-ribosyl)-ATP. 1-(5-Phospho-D-ribosyl)-ATP + Diphosphate <=> ATP + 5-Phospho-alpha-D-ribose 1-diphosphate (R01071, EC 2.4.2.17). Catalysed by ATP phosphoribosyltransferase: BSM4216_0560; ATP phosphoribosyltransferase regulatory subunit: BSM4216_0559.
Step 2: 1-(5-Phospho-D-ribosyl)-ATP <=> Phosphoribosyl-AMP. 1-(5-Phospho-D-ribosyl)-ATP + H2O <=> Phosphoribosyl-AMP + Diphosphate (R04035, EC 3.6.1.31). Catalysed by phosphoribosyl-AMP cyclohydrolase / phosphoribosyl-ATP pyrophosphohydrolase: BSM4216_0566.
Step 3: Phosphoribosyl-AMP <=> 5-(5-Phospho-D-ribosylaminoformimino)-1-(5-phosphoribosyl)-imidazole-4-carboxamide. Phosphoribosyl-AMP + H2O <=> 5-(5-Phospho-D-ribosylaminoformimino)-1-(5-phosphoribosyl)-imidazole-4-carboxamide (R04037, EC 3.5.4.19). Catalysed by phosphoribosyl-AMP cyclohydrolase / phosphoribosyl-ATP pyrophosphohydrolase: BSM4216_0566.
Step 4: 5-(5-Phospho-D-ribosylaminoformimino)-1-(5-phosphoribosyl)-imidazole-4-carboxamide <=> N-(5'-Phospho-D-1'-ribulosylformimino)-5-amino-1-(5''-phospho-D-ribosyl)-4-imidazolecarboxamide (R04640, EC 5.3.1.16). Catalysed by phosphoribosylformimino-5-aminoimidazole carboxamide ribotide isomerase: BSM4216_0564.
Step 5: N-(5'-Phospho-D-1'-ribulosylformimino)-5-amino-1-(5''-phospho-D-ribosyl)-4-imidazolecarboxamide <=> D-erythro-1-(Imidazol-4-yl)glycerol 3-phosphate. N-(5'-Phospho-D-1'-ribulosylformimino)-5-amino-1-(5''-phospho-D-ribosyl)-4-imidazolecarboxamide + L-Glutamine <=> D-erythro-1-(Imidazol-4-yl)glycerol 3-phosphate + 1-(5'-Phosphoribosyl)-5-amino-4-imidazolecarboxamide + L-Glutamate (R04558, EC 4.3.2.10). Catalysed by imidazole glycerol-phosphate synthase subunit HisF: BSM4216_0565; imidazole glycerol-phosphate synthase subunit HisH: BSM4216_0563.
Step 6: D-erythro-1-(Imidazol-4-yl)glycerol 3-phosphate <=> 3-(Imidazol-4-yl)-2-oxopropyl phosphate. D-erythro-1-(Imidazol-4-yl)glycerol 3-phosphate <=> 3-(Imidazol-4-yl)-2-oxopropyl phosphate + H2O (R03457, EC 4.2.1.19). Catalysed by imidazoleglycerol-phosphate dehydratase: BSM4216_0562.
Step 7: 3-(Imidazol-4-yl)-2-oxopropyl phosphate <=> L-Histidinol phosphate. L-Histidinol phosphate + 2-Oxoglutarate <=> 3-(Imidazol-4-yl)-2-oxopropyl phosphate + L-Glutamate (R03243, EC 2.6.1.9). Catalysed by histidinol-phosphate aminotransferase: BSM4216_2335.
Step 8: L-Histidinol phosphate <=> L-Histidinol. L-Histidinol phosphate + H2O <=> L-Histidinol + Orthophosphate (R03013, EC 3.1.3.15). Catalysed by histidinol-phosphatase (PHP family): BSM4216_2900.
Step 9: L-Histidinol <=> L-Histidinal. L-Histidinol + NAD+ <=> L-Histidinal + NADH + H+ (R03012, EC 1.1.1.23). Catalysed by histidinol dehydrogenase: BSM4216_0561.
Step 10: L-Histidinal <=> L-Histidine. L-Histidinal + H2O + NAD+ <=> L-Histidine + NADH + H+ (R01163, EC 1.1.1.23). Catalysed by histidinol dehydrogenase: BSM4216_0561.

Lysine biosynthesis, acetyl-DAP pathway, aspartate => lysine (module M00525, complete in this genome)
Step 1: L-Aspartate <=> 4-Phospho-L-aspartate. ATP + L-Aspartate <=> ADP + 4-Phospho-L-aspartate (R00480, EC 2.7.2.4). Catalysed by aspartate kinase: BSM4216_0347, BSM4216_2063, BSM4216_2806.
Step 2: 4-Phospho-L-aspartate <=> L-Aspartate 4-semialdehyde. L-Aspartate 4-semialdehyde + Orthophosphate + NADP+ <=> 4-Phospho-L-aspartate + NADPH + H+ (R02291, EC 1.2.1.11). Catalysed by aspartate-semialdehyde dehydrogenase: BSM4216_2064.
Step 3: L-Aspartate 4-semialdehyde <=> (2S,4S)-4-Hydroxy-2,3,4,5-tetrahydrodipicolinate. L-Aspartate 4-semialdehyde + Pyruvate <=> (2S,4S)-4-Hydroxy-2,3,4,5-tetrahydrodipicolinate + H2O (R10147, EC 4.3.3.7). Catalysed by 4-hydroxy-tetrahydrodipicolinate synthase: BSM4216_2062.
Step 4: (2S,4S)-4-Hydroxy-2,3,4,5-tetrahydrodipicolinate <=> 2,3,4,5-Tetrahydrodipicolinate. 2,3,4,5-Tetrahydrodipicolinate + NAD+ + H2O <=> (2S,4S)-4-Hydroxy-2,3,4,5-tetrahydrodipicolinate + NADH + H+ (R04198, EC 1.17.1.8). Catalysed by 4-hydroxy-tetrahydrodipicolinate reductase: BSM4216_2320. Alternatively: 2,3,4,5-Tetrahydrodipicolinate + NADP+ + H2O <=> (2S,4S)-4-Hydroxy-2,3,4,5-tetrahydrodipicolinate + NADPH + H+ (R04199, EC 1.17.1.8). Catalysed by 4-hydroxy-tetrahydrodipicolinate reductase: BSM4216_2320.
Step 5: 2,3,4,5-Tetrahydrodipicolinate <=> N-Acetyl-L-2-amino-6-oxopimelate. 2,3,4,5-Tetrahydrodipicolinate + Acetyl-CoA + H2O <=> N-Acetyl-L-2-amino-6-oxopimelate + CoA (R04364, EC 2.3.1.89). Catalysed by tetrahydrodipicolinate N-acetyltransferase: BSM4216_1401.
Step 6: N-Acetyl-L-2-amino-6-oxopimelate <=> N6-Acetyl-LL-2,6-diaminoheptanedioate. N6-Acetyl-LL-2,6-diaminoheptanedioate + 2-Oxoglutarate <=> N-Acetyl-L-2-amino-6-oxopimelate + L-Glutamate (R04467, EC 2.6.1.-). Catalysed by aminotransferase: BSM4216_1375.
Step 7: N6-Acetyl-LL-2,6-diaminoheptanedioate <=> LL-2,6-Diaminoheptanedioate. N6-Acetyl-LL-2,6-diaminoheptanedioate + H2O <=> Acetate + LL-2,6-Diaminoheptanedioate (R02733, EC 3.5.1.47). Catalysed by N-acetyldiaminopimelate deacetylase: BSM4216_1402.
Step 8: LL-2,6-Diaminoheptanedioate <=> meso-2,6-Diaminoheptanedioate (R02735, EC 5.1.1.7). Catalysed by diaminopimelate epimerase: BSM4216_2199.
Step 9: meso-2,6-Diaminoheptanedioate <=> L-Lysine. meso-2,6-Diaminoheptanedioate <=> L-Lysine + CO2 (R00451, EC 4.1.1.20). Catalysed by diaminopimelate decarboxylase: BSM4216_2415.

Methionine biosynthesis, aspartate => homoserine => methionine (module M00017, complete in this genome)
Step 1: L-Aspartate <=> 4-Phospho-L-aspartate. Reaction R00480 (BSM4216_0347, BSM4216_2063, BSM4216_2806), as in step 1 of module M00525.
Step 2: 4-Phospho-L-aspartate <=> L-Aspartate 4-semialdehyde. Reaction R02291 (BSM4216_2064), as in step 2 of module M00525.
Step 3: L-Aspartate 4-semialdehyde <=> L-Homoserine. L-Homoserine + NAD+ <=> L-Aspartate 4-semialdehyde + NADH + H+ (R01773, EC 1.1.1.3). Catalysed by homoserine dehydrogenase: BSM4216_2111. Alternatively: L-Homoserine + NADP+ <=> L-Aspartate 4-semialdehyde + NADPH + H+ (R01775, EC 1.1.1.3). Catalysed by homoserine dehydrogenase: BSM4216_2111.
Step 4: L-Homoserine <=> O-Succinyl-L-homoserine. Succinyl-CoA + L-Homoserine <=> CoA + O-Succinyl-L-homoserine (R01777, EC 2.3.1.46). Catalysed by homoserine O-acetyltransferase/O-succinyltransferase: BSM4216_0265; homoserine O-succinyltransferase/O-acetyltransferase: BSM4216_0731.
Step 5: O-Succinyl-L-homoserine <=> L-Cystathionine. O-Succinyl-L-homoserine + L-Cysteine <=> L-Cystathionine + Succinate (R03260, EC 2.5.1.48). Catalysed by cystathionine gamma-synthase: BSM4216_1339.
Step 6: From the product of step 3: L-Homoserine <=> O-Phospho-L-homoserine. ATP + L-Homoserine <=> ADP + O-Phospho-L-homoserine (R01771, EC 2.7.1.39). Catalysed by homoserine kinase: BSM4216_2109.
Step 7: O-Phospho-L-homoserine <=> L-Cystathionine. Reaction R13363. No gene is listed for this step.
Step 8: L-Cystathionine <=> L-Homocysteine. L-Cystathionine + H2O <=> L-Homocysteine + Ammonia + Pyruvate (R01286, EC 4.4.1.13). Catalysed by cysteine-S-conjugate beta-lyase: BSM4216_1340; cysteine-S-conjugate beta-lyase: BSM4216_3048.
